One subsystem of C_beijerinckii_791 (DriesClose/Validation-PaRMMoSaHN), a genome-scale metabolic model of an organism or community that the file does not name: 11 reactions and 12 genes.

- NADP + Hydrouracil <-> H+ + NADPH + Uracil in the cytosol. 5,6-Dihydrouracil:NADP+ oxidoreductase (EC 1.3.1.2), encoded by (HFBJIN_03580 or HFBJIN_07940 or HFBJIN_11375) and (HFBJIN_09455 or HFBJIN_10270 or HFBJIN_19340) and HFBJIN_10060. KEGG R00978; MetaNetX MNXR97814.
- NADP + Dihydrothymine <-> H+ + NADPH + Thymine in the cytosol. 5,6-Dihydrothymine:NADP+ oxidoreductase (EC 1.3.1.2), encoded by (HFBJIN_03580 or HFBJIN_07940 or HFBJIN_11375) and (HFBJIN_09455 or HFBJIN_10270 or HFBJIN_19340) and HFBJIN_10060. MetaNetX MNXR97815.
- H2O + Hydrouracil -> H+ + 3-Ureidopropanoate in the cytosol. 5,6-Dihydrouracil amidohydrolase (EC 3.5.2.2), encoded by HFBJIN_10055 or HFBJIN_10255. KEGG R02269; MetaNetX MNXR97432.
- H2O + 2 H+ + 3-Ureidopropanoate -> CO2 + NH3 + beta-Alanine in the cytosol. N-Carbamoyl-beta-alanine amidohydrolase (EC 3.5.1.6), encoded by HFBJIN_09925 or HFBJIN_10065 or HFBJIN_22375. KEGG R00905; MetaNetX MNXR96347.
- H2O + Dihydrothymine <-> H+ + 3-Ureidoisobutyrate in the cytosol. 5,6-Dihydrothymine amidohydrolase (EC 3.5.2.2), encoded by HFBJIN_10055 or HFBJIN_10255.
- H2O + 2 H+ + 3-Ureidoisobutyrate -> CO2 + NH3 + 3-Aminoisobutanoate in the cytosol. 3-Ureidoisobutyrate amidohydrolase (EC 3.5.1.6), encoded by HFBJIN_09925 or HFBJIN_10065 or HFBJIN_22375.
- H2O + 2 H+ + 3-Ureidoisobutyrate -> CO2 + NH3 + D-3-Amino-isobutanoate in the cytosol. 3-Ureidoisobutyrate amidohydrolase (EC 3.5.1.6), encoded by HFBJIN_09925 or HFBJIN_10065 or HFBJIN_22375.
- H2O + 2 H+ + 3-Ureidoisobutyrate -> CO2 + NH3 + L-3-Amino-isobutyrate in the cytosol. 3-Ureidoisobutyrate amidohydrolase (EC 3.5.1.6), encoded by HFBJIN_09925 or HFBJIN_10065 or HFBJIN_22375.
- H+ + NADPH + 5-FU <-> NADP + 5-Fluorodihydrouracil in the cytosol. 5,6-dihydro-5-fluorouracil:NADP+ 5-oxidoreductase (EC 1.3.1.2), encoded by (HFBJIN_03580 or HFBJIN_07940 or HFBJIN_11375) and (HFBJIN_09455 or HFBJIN_10270 or HFBJIN_19340) and HFBJIN_10060. KEGG R08226; MetaNetX MNXR95070.
- H2O + 5-Fluorodihydrouracil <-> H+ + 2-Fluoro-3-ureidopropionic acid in the cytosol. 5,6-dihydro-5-fluorouracil amidohydrolase (EC 3.5.2.2), encoded by HFBJIN_10055 or HFBJIN_10255. KEGG R08227; MetaNetX MNXR95055.
- H2O + 2 H+ + 2-Fluoro-3-ureidopropionic acid -> CO2 + NH3 + alpha-Fluoro-beta-alanine in the cytosol. alpha-fluoro-beta-ureidopropionic acid amidohydrolase (EC 3.5.1.6), encoded by HFBJIN_09925 or HFBJIN_10065 or HFBJIN_22375. KEGG R08228; MetaNetX MNXR95504.

Genes: HFBJIN_09925, HFBJIN_10065, HFBJIN_22375, HFBJIN_03580, HFBJIN_07940, HFBJIN_11375, HFBJIN_09455, HFBJIN_10270, HFBJIN_19340, HFBJIN_10060, HFBJIN_10055, HFBJIN_10255

Subsystem: uracil degradation I (reductive)